Secondary Metabolites: Histidine Biosynthesis (SMP0463360)

Organism: Clostridium clostridioforme CM201
Category: Metabolite Pathway / Metabolic
Propagated by homology from SMP0001000

Description:
Histidine biosynthesis starts with a product of PRPP biosynthesis pathway, phosphoribosyl pyrophosphate which interacts with a hydrogen ion through an ATP phosphoribosyltransferase resulting in an pyrophosphate and a phosphoribosyl-ATP. The phosphoribosyl-ATP interacts with water through a phosphoribosyl-AMP cyclohydrolase / phosphoribosyl-ATP pyrophosphatase resulting in the release of pyrophosphate, hydrogen ion and a phosphoribosyl-AMP. The same enzyme proceeds to interact with phosphoribosyl-AMP and water resulting in a 1-(5'-Phosphoribosyl)-5-amino-4-imidazolecarboxamide. The product is then isomerized by a N-(5'-phospho-L-ribosyl-formimino)-5-amino-1-(5'-phosphoribosyl)-4-imidazolecarboxamide isomerase resulting in a PhosphoribosylformiminoAICAR-phosphate, which reacts with L-glutamine through an imidazole glycerol phosphate synthase resulting in a L-glutamic acid, hydrogen ion, 5-aminoimidazole-4-carboxamide and a D-erythro-imidazole-glycerol-phosphate. D-erythro-imidazole-glycerol-phosphate reacts with a imidazoleglycerol-phosphate dehydratase / histidinol-phosphatase, dehydrating the compound and resulting in a imidazole acetol-phosphate. Next, imidazole acetol-phosphate reacts with L-glutamic acid through a histidinol-phosphate aminotransferase, releasing oxoglutaric acid and L-histidinol-phosphate. The latter compound interacts with water and a imidazoleglycerol-phosphate dehydratase / histidinol-phosphatase resulting in L-histidinol and phosphate. L-histidinol interacts with a NAD-driven histidinol dehydrogenase resulting in a Histidinal. Histidinal in turn reacts with water in a NAD driven histidinal dehydrogenase resulting in L-Histidine. L-Histidine then represses ATP phosphoribosyltransferase, regulation its own biosynthesis.